Pathway: Quorum sensing - Arthrobacter sp. YN
KEGG pathway arn02024
Organism: Arthrobacter sp. YN (Prokaryotes > Bacteria > Actinomycetota > Arthrobacter)
The steps and any description are KEGG's general ones. This genome's genes are matched to them by orthology.
Only part of this genome's gene assignments is listed here.
Class: Cellular Processes > Cellular community - prokaryotes

Genes
CGK93_17260: phospholipase C, phosphocholine-specific [K01114; EC 3.1.4.3]
CGK93_08370: trypsin [K01318; EC 3.4.21.19]
ribA (CGK93_09595): GTP cyclohydrolase II [K01497; EC 3.5.4.25]
CGK93_10245: hypothetical protein [K01497; EC 3.5.4.25]
CGK93_08745: 3-deoxy-7-phosphoheptulonate synthase class II [K01626; EC 2.5.1.54]
CGK93_18510: 3-deoxy-7-phosphoheptulonate synthase [K01626; EC 2.5.1.54]
CGK93_09630: anthranilate synthase component I [K01657; EC 4.1.3.27]
CGK93_06970: long-chain fatty acid--CoA ligase [K01897; EC 6.2.1.3]
CGK93_08715: long-chain fatty acid--CoA ligase [K01897; EC 6.2.1.3]
CGK93_18285: long-chain fatty acid--CoA ligase [K01897; EC 6.2.1.3]
CGK93_06705: amino acid ABC transporter substrate-binding protein [K01999]
CGK93_11015: hypothetical protein [K01999]
CGK93_09960: peptide ABC transporter ATP-binding protein [K02031]
CGK93_02810: ABC transporter substrate-binding protein [K02035]
CGK93_10805: spermidine/putrescine ABC transporter ATP-binding protein [K02052]
CGK93_15575: preprotein translocase subunit SecA [K03070; EC 7.4.2.8]
CGK93_14435: signal recognition particle protein [K03106; EC 3.6.5.4]
yajC (CGK93_13315): preprotein translocase subunit YajC [K03210]
CGK93_23365: membrane protein insertase YidC [K03217]
CGK93_07675: hypothetical protein [K09936]
ribD (CGK93_09580): riboflavin biosynthesis protein RibD [K11752; EC 3.5.4.26, 1.1.1.193]
CGK93_17755: serine protease [K14645; EC 3.4.21.-]
